One subsystem of pair9_20-370REF (csiro/PLUM), a genome-scale metabolic model of Pseudomonas aeruginosa PAO1: 3 reactions.
The model file names no subsystems; reactions are grouped by the subsystem or pathway that their identifiers have in BiGG, VMH, KEGG or MetaCyc, so a group may be only a fragment of its pathway.

reaction | equation | compartment | EC | gene rule | PMID
RE0926 | Maltopentaose + H2O -> D-Fructose + Maltotetraose | cytosol | - | - | -
UDP-glucuronate 4-epimerase | UDP-D-glucuronate -> UDPgalacturonate | cytosol | 5.1.3.6 | - | -
Sucrose alpha-glucohydrolase | Sucrose C12H22O11 + H2O -> Beta-D-fructose + Alpha-D-glucose | cytosol | 3.2.1.20, 3.2.1.26, 3.2.1.48 | - | -

Subsystem: Starch and sucrose metabolism